One subsystem of Path2Models BMID000000140756, a genome-scale metabolic model of Bacteriovorax marinus (strain ATCC BAA-682 / DSM 15412 / SJ): 13 reactions and 15 genes.
The model assigns no subsystems; reactions are grouped by the KEGG pathway of their KEGG reaction, so a group may be only a fragment of its pathway. Arrows are two-way because the pipeline did not curate directions.

reaction | equation | compartment | EC | gene rule | PMID
D-fructose-1,6-bisphosphate D-glyceraldehyde-3-phosphate-lyase (glycerone-phosphate-forming) | D-fructofuranose 1,6-bisphosphate(4-) <=> D-glyceraldehyde 3-phosphate + glycerone phosphate | intracellular | 4.1.2.13 | BMS_1222 or MetaCyc_GJBX_1174_MONOMER | -
D-glyceraldehyde-3-phosphate aldose-ketose-isomerase | glycerone phosphate <=> D-glyceraldehyde 3-phosphate | intracellular | 5.3.1.1 | BMS_2885 or MetaCyc_GJBX_2745_MONOMER | -
D-Fructose 1-phosphate D-glyceraldehyde-3-phosphate-lyase | D-glyceraldehyde + glycerone phosphate <=> D-fructofuranose 1-phosphate(2-) | intracellular | 4.1.2.13 | BMS_1222 or MetaCyc_GJBX_1174_MONOMER | -
ATP:D-fructose-6-phosphate 1-phosphotransferase | H(+) + D-fructofuranose 1,6-bisphosphate(4-) + ADP <=> ATP + beta-D-fructofuranose 6-phosphate(2-) | intracellular | 2.7.1.11 | BMS_3041 or BMS_1546 or MetaCyc_GJBX_2892_MONOMER | -
D-Fructose-1,6-bisphosphate 1-phosphohydrolase | H2O + D-fructofuranose 1,6-bisphosphate(4-) <=> beta-D-fructofuranose 6-phosphate(2-) + phosphate | intracellular | 3.1.3.11 | BMS_1546 or BMS_3041 or MetaCyc_GJBX_1475_MONOMER | -
D-mannose-6-phosphate aldose-ketose-isomerase | beta-D-fructofuranose 6-phosphate(2-) <=> D-mannopyranose 6-phosphate(2-) | intracellular | 5.3.1.8 | BMS_2870 or MetaCyc_GJBX_2731_MONOMER | -
D-mannose 6-phosphate 1,6-phosphomutase | alpha-D-mannose 1-phosphate(2-) <=> D-mannopyranose 6-phosphate(2-) | intracellular | 5.4.2.8 | MetaCyc_GJBX_2387_MONOMER | -
diphosphate:D-fructose-6-phosphate 1-phosphotransferase | H(+) + D-fructofuranose 1,6-bisphosphate(4-) + phosphate <=> diphosphate(3-) + beta-D-fructofuranose 6-phosphate(2-) | intracellular | 2.7.1.90 | BMS_1546 or BMS_3041 or MetaCyc_GJBX_2892_MONOMER | -
GTP:alpha-D-mannose-1-phosphate guanylyltransferase | H(+) + GTP + alpha-D-mannose 1-phosphate(2-) <=> diphosphate(3-) + GDP-alpha-D-mannose | intracellular | 2.7.7.13 | BMS_2540 or MetaCyc_GJBX_2415_MONOMER | -
GDP:D-mannose-1-phosphate guanylyltransferase | H(+) + GDP-alpha-D-mannose + phosphate <=> H(+) + GDP(2-) + alpha-D-mannose 1-phosphate(2-) | intracellular | 2.7.7.22 | BMS_2540 or MetaCyc_GJBX_2415_MONOMER | -
GDP-D-mannose:NAD+ 6-oxidoreductase | H2O + 2 NAD(+) + GDP-alpha-D-mannose <=> 3 H(+) + 2 NADH(2-) + GDP-D-mannuronate | intracellular | 1.1.1.132 | MetaCyc_GJBX_333_MONOMER | -
D-Glucitol:NAD+ 2-oxidoreductase | H(+) + NADH(2-) + beta-D-fructofuranose <=> D-glucitol + NAD(+) | intracellular | 1.1.1.12, 1.1.1.14, 1.1.1.15, 1.1.1.9 | BMS_3105 | -
R02438 | L-rhamnofuranose <=> L-rhamnopyranose | intracellular | - | - | -

Subsystem: Fructose and mannose metabolism